A KEGG organism pathway
Organism: Burkholderia cepacia ATCC 25416 (Prokaryotes > Bacteria > Betaproteobacteria > Burkholderia)
Genes are placed on KEGG's reference pathway by orthology. The organism may not use every step.

[Reactions]
* UDP-N-acetyl-alpha-D-glucosamine => UDP-N-acetyl-3-(1-carboxyvinyl)-D-glucosamine. Phosphoenolpyruvate + UDP-N-acetyl-alpha-D-glucosamine <=> UDP-N-acetyl-3-(1-carboxyvinyl)-D-glucosamine + Orthophosphate (R00660, EC 2.5.1.7). Catalysed by UDP-N-acetylglucosamine 1-carboxyvinyltransferase: APZ15_05730, APZ15_31825.
* UDP-N-acetyl-3-(1-carboxyvinyl)-D-glucosamine => UDP-N-acetylmuramate. UDP-N-acetylmuramate + NAD+ <=> UDP-N-acetyl-3-(1-carboxyvinyl)-D-glucosamine + NADH + H+ (R03191, EC 1.3.1.98). Catalysed by UDP-N-acetylmuramate dehydrogenase: APZ15_00685.
* UDP-N-acetylmuramate => UDP-N-acetylmuramoyl-L-alanine. ATP + UDP-N-acetylmuramate + L-Alanine <=> ADP + Orthophosphate + UDP-N-acetylmuramoyl-L-alanine (R03193, EC 6.3.2.8). Catalysed by UDP-N-acetylmuramate--alanine ligase: murC (APZ15_06375).
* UDP-N-acetylmuramoyl-L-alanine => UDP-N-acetylmuramoyl-L-alanyl-D-glutamate. ATP + UDP-N-acetylmuramoyl-L-alanine + D-Glutamate <=> ADP + Orthophosphate + UDP-N-acetylmuramoyl-L-alanyl-D-glutamate (R02783, EC 6.3.2.9). Catalysed by UDP-N-acetylmuramoylalanine--D-glutamate ligase: APZ15_06360.
* UDP-N-acetylmuramoyl-L-alanyl-gamma-D-glutamyl-L-lysine + D-Alanyl-D-alanine => UDPMurNAc(oyl-L-Ala-D-gamma-Glu-L-Lys-D-Ala-D-Ala). ATP + UDP-N-acetylmuramoyl-L-alanyl-gamma-D-glutamyl-L-lysine + D-Alanyl-D-alanine <=> ADP + Orthophosphate + UDPMurNAc(oyl-L-Ala-D-gamma-Glu-L-Lys-D-Ala-D-Ala) (R04573, EC 6.3.2.10). Catalysed by UDP-N-acetylmuramoyl-tripeptide--D-alanyl-D-alanine ligase: APZ15_06350.
* UDPMurNAc(oyl-L-Ala-D-gamma-Glu-L-Lys-D-Ala-D-Ala) + di-trans,poly-cis-Undecaprenyl phosphate => MurAc(oyl-L-Ala-D-gamma-Glu-L-Lys-D-Ala-D-Ala)-diphospho-undecaprenol. UDPMurNAc(oyl-L-Ala-D-gamma-Glu-L-Lys-D-Ala-D-Ala) + di-trans,poly-cis-Undecaprenyl phosphate <=> UMP + MurAc(oyl-L-Ala-D-gamma-Glu-L-Lys-D-Ala-D-Ala)-diphospho-undecaprenol (R05629, EC 2.7.8.13). Catalysed by phospho-N-acetylmuramoyl-pentapeptide-transferase: APZ15_06355.
* MurAc(oyl-L-Ala-D-gamma-Glu-L-Lys-D-Ala-D-Ala)-diphospho-undecaprenol => Undecaprenyl-diphospho-N-acetylmuramoyl-(N-acetylglucosamine)-L-alanyl-gamma-D-glutamyl-L-lysyl-D-alanyl-D-alanine. MurAc(oyl-L-Ala-D-gamma-Glu-L-Lys-D-Ala-D-Ala)-diphospho-undecaprenol + UDP-N-acetyl-alpha-D-glucosamine <=> Undecaprenyl-diphospho-N-acetylmuramoyl-(N-acetylglucosamine)-L-alanyl-gamma-D-glutamyl-L-lysyl-D-alanyl-D-alanine + UDP (R05662, EC 2.4.1.227). Catalysed by UDP-N-acetylglucosamine--N-acetylmuramyl-(pentapeptide) pyrophosphoryl-undecaprenol N-acetylglucosamine transferase: APZ15_06370.
* UDP-N-acetylmuramoyl-L-alanyl-D-glutamate => UDP-N-acetylmuramoyl-L-alanyl-gamma-D-glutamyl-meso-2,6-diaminopimelate. ATP + UDP-N-acetylmuramoyl-L-alanyl-D-glutamate + meso-2,6-Diaminoheptanedioate <=> ADP + Orthophosphate + UDP-N-acetylmuramoyl-L-alanyl-gamma-D-glutamyl-meso-2,6-diaminopimelate (R02788, EC 6.3.2.13). Catalysed by UDP-N-acetylmuramoyl-L-alanyl-D-glutamate--2,6-diaminopimelate ligase: APZ15_06345.
* UDP-N-acetylmuramoyl-L-alanyl-gamma-D-glutamyl-meso-2,6-diaminopimelate + D-Alanyl-D-alanine => UDP-N-acetylmuramoyl-L-alanyl-D-glutamyl-6-carboxy-L-lysyl-D-alanyl-D-alanine. ATP + UDP-N-acetylmuramoyl-L-alanyl-gamma-D-glutamyl-meso-2,6-diaminopimelate + D-Alanyl-D-alanine <=> ADP + Orthophosphate + UDP-N-acetylmuramoyl-L-alanyl-D-glutamyl-6-carboxy-L-lysyl-D-alanyl-D-alanine (R04617, EC 6.3.2.10). Catalysed by UDP-N-acetylmuramoyl-tripeptide--D-alanyl-D-alanine ligase: APZ15_06350.
* UDP-N-acetylmuramoyl-L-alanyl-D-glutamyl-6-carboxy-L-lysyl-D-alanyl-D-alanine + di-trans,poly-cis-Undecaprenyl phosphate => Undecaprenyl-diphospho-N-acetylmuramoyl-L-alanyl-D-glutamyl-meso-2,6-diaminopimeloyl-D-alanyl-D-alanine. UDP-N-acetylmuramoyl-L-alanyl-D-glutamyl-6-carboxy-L-lysyl-D-alanyl-D-alanine + di-trans,poly-cis-Undecaprenyl phosphate <=> UMP + Undecaprenyl-diphospho-N-acetylmuramoyl-L-alanyl-D-glutamyl-meso-2,6-diaminopimeloyl-D-alanyl-D-alanine (R05630, EC 2.7.8.13). Catalysed by phospho-N-acetylmuramoyl-pentapeptide-transferase: APZ15_06355.
* Undecaprenyl-diphospho-N-acetylmuramoyl-L-alanyl-D-glutamyl-meso-2,6-diaminopimeloyl-D-alanyl-D-alanine => Undecaprenyl-diphospho-N-acetylmuramoyl-(N-acetylglucosamine)-L-alanyl-D-glutamyl-meso-2,6-diaminopimeloyl-D-alanyl-D-alanine. Undecaprenyl-diphospho-N-acetylmuramoyl-L-alanyl-D-glutamyl-meso-2,6-diaminopimeloyl-D-alanyl-D-alanine + UDP-N-acetyl-alpha-D-glucosamine <=> Undecaprenyl-diphospho-N-acetylmuramoyl-(N-acetylglucosamine)-L-alanyl-D-glutamyl-meso-2,6-diaminopimeloyl-D-alanyl-D-alanine + UDP (R05032, EC 2.4.1.227). Catalysed by UDP-N-acetylglucosamine--N-acetylmuramyl-(pentapeptide) pyrophosphoryl-undecaprenol N-acetylglucosamine transferase: APZ15_06370.
* UDP-N-acetyl-3-(1-carboxyvinyl)-D-glucosamine => UDP-N-acetylmuramate. UDP-N-acetylmuramate + NADP+ <=> UDP-N-acetyl-3-(1-carboxyvinyl)-D-glucosamine + NADPH + H+ (R03192, EC 1.3.1.98). Catalysed by UDP-N-acetylmuramate dehydrogenase: APZ15_00685.
* D-Alanine <=> D-Alanyl-D-alanine. ATP + 2 D-Alanine <=> ADP + Orthophosphate + D-Alanyl-D-alanine (R01150, EC 6.3.2.4). Catalysed by D-alanine-D-alanine ligase: APZ15_06380.
* trans,trans-Farnesyl diphosphate => di-trans,poly-cis-Undecaprenyl diphosphate. trans,trans-Farnesyl diphosphate + 8 Isopentenyl diphosphate <=> di-trans,poly-cis-Undecaprenyl diphosphate + 8 Diphosphate (R06447, EC 2.5.1.31). Catalysed by undecaprenyl diphosphate synthase: APZ15_15045.
* di-trans,poly-cis-Undecaprenyl diphosphate => di-trans,poly-cis-Undecaprenyl phosphate. di-trans,poly-cis-Undecaprenyl diphosphate + H2O <=> di-trans,poly-cis-Undecaprenyl phosphate + Orthophosphate (R05627, EC 3.6.1.27). Catalysed by undecaprenyl-diphosphatase: APZ15_08310, APZ15_10310; undecaprenyl-diphosphatase: APZ15_24940.

[Other genes on the map]
* APZ15_06625: monofunctional biosynthetic peptidoglycan transglycosylase [K03814; EC 2.4.99.28]
* APZ15_05530: penicillin-binding protein [K05366; EC 2.4.99.28, 3.4.16.4]
* APZ15_14705: penicillin-binding protein [K05366; EC 2.4.99.28, 3.4.16.4]
* APZ15_22810: penicillin-binding protein [K05366; EC 2.4.99.28, 3.4.16.4]
* APZ15_23665: penicillin-binding protein [K05366; EC 2.4.99.28, 3.4.16.4]
* APZ15_32000: penicillin-binding protein [K05366; EC 2.4.99.28, 3.4.16.4]
* APZ15_22260: penicillin-binding protein 1C [K05367; EC 2.4.99.28]
* APZ15_30340: penicillin-binding protein 1C [K05367; EC 2.4.99.28]
* APZ15_06365: cell division protein FtsW [K03588; EC 2.4.99.28]
* APZ15_03485: rod shape-determining protein RodA [K05837; EC 2.4.99.28]
* APZ15_03480: penicillin-binding protein [K05515; EC 3.4.16.4]
* APZ15_06340: cell division protein [K03587; EC 3.4.16.4]
* APZ15_17855: cell division protein [K03587; EC 3.4.16.4]
* APZ15_02345: cytochrome

The pathway described above: Peptidoglycan biosynthesis - Burkholderia cepacia ATCC 25416
KEGG pathway bcep00550
Class: Metabolism > Glycan biosynthesis and metabolism
